One subsystem of AGORA2 Campylobacter coli RM2228, a genome-scale metabolic model of Campylobacter coli RM2228, version 2.01: 10 reactions and 14 genes.

1. 4-amino-5-hydroxymethyl-2-methylpyrimidine synthetase
   5-amino-1-(5-phospho-D-ribosyl)imidazole + H2O -> 4-Amino-5-hydroxymethyl-2-methylpyrimidine + glycolaldehyde + 0.5 O2 + phosphate  (cytosol)
   Genes: CCO_RS04675
   MetaNetX MNXR80464

2. hydroxymethylpyrimidine kinase (ATP), EC 2.7.1.49
   4-Amino-5-hydroxymethyl-2-methylpyrimidine + ATP -> 4-Amino-2-methyl-5-phosphomethylpyrimidine + ADP + H+  (cytosol)
   Genes: CCO_RS03500
   MetaNetX MNXR2985

3. phosphomethylpyrimidine kinase, EC 2.7.4.7
   4-Amino-2-methyl-5-phosphomethylpyrimidine + ATP -> 2-Methyl-4-amino-5-hydroxymethylpyrimidine diphosphate + ADP  (cytosol)
   Genes: 306254.7.718_18.peg
   MetaNetX MNXR69768

4. thiamine-phosphate diphosphorylase, EC 2.5.1.3
   2-Methyl-4-amino-5-hydroxymethylpyrimidine diphosphate + 4-Methyl-5-(2-phosphoethyl)-thiazole + H+ -> Diphosphate + Thiamin monophosphate  (cytosol)
   Genes: CCO_RS03505
   MetaNetX MNXR55960

5. thiamine-phosphate kinase, EC 2.7.4.16
   ATP + Thiamin monophosphate -> ADP + Thiamine diphosphate  (cytosol)
   Genes: CCO_RS06735 or WP_002779256.1

6. Thiamine-phosphate diphosphorylase
   2-Methyl-4-amino-5-hydroxymethylpyrimidine diphosphate + 4-Methyl-5-[2-(phosphonooxy)ethyl]-1,3-thiazole-2-carboxylate + 2 H+ <-> CO2 + Diphosphate + Thiamin monophosphate  (cytosol)
   Genes: 306254.7.1293_5.peg or 306254.7.719_5.peg

7. 4-amino-2-methyl-5-phosphomethylpyrimidine synthetase
   5-amino-1-(5-phospho-D-ribosyl)imidazole + H2O + NAD+ -> 4-Amino-2-methyl-5-phosphomethylpyrimidine + 2 Formate + 3 H+ + NADH  (cytosol)
   MetaNetX MNXR68362

8. 4-amino-2-methyl-5-phosphomethylpyrimidine synthetase
   5-amino-1-(5-phospho-D-ribosyl)imidazole + S-Adenosyl-L-methionine -> 4-Amino-2-methyl-5-phosphomethylpyrimidine + carbon monoxide + 5-Deoxyadenosine + Formate + 2 H+ + L-methionine  (cytosol)
   Genes: 306254.7.960_16.peg

9. Thiazole synthase
   1-deoxy-D-xylulose 5-phosphate + Iminoglycine + Thiocarboxy-[ThiS protein] <-> 2-[(2R,5Z)-2-Carboxy-4-methylthiazol-5(2H)-ylidene]ethyl phosphate + 2 H2O + H+ + [ThiS protein]  (cytosol)
   Genes: 306254.7.1291.peg

10. thiazole phosphate synthesis
   ATP + L-cysteine + 1-deoxy-D-xylulose 5-phosphate + L-tyrosine -> 4-Hydroxy-benzyl alcohol + 4-Methyl-5-(2-phosphoethyl)-thiazole + L-alanine + AMP + CO2 + H2O + H+ + Diphosphate  (cytosol)
   Genes: CCO_RS03945 and CCO_RS06300 and unknown genes and CCO_RS06310 and CCO_RS06305
   MetaNetX MNXR69971

Genes: CCO_RS04675, 306254.7.960_16.peg, 306254.7.1291.peg, CCO_RS03500, 306254.7.718_18.peg, CCO_RS03945, CCO_RS06300, CCO_RS06310, CCO_RS06305, CCO_RS06735, WP_002779256.1, CCO_RS03505, 306254.7.1293_5.peg, 306254.7.719_5.peg

Subsystem: Thiamine metabolism